Pantothenate and CoA biosynthesis - Thalassospira sp. B30-1
KEGG pathway thad00770
Organism: Thalassospira sp. B30-1 (Prokaryotes > Bacteria > Alphaproteobacteria > Thalassospira)
Derived from the reference map by orthology, which does not show that the pathway is active here.
Only part of this genome's gene assignments is listed here.
Class: Metabolism > Metabolism of cofactors and vitamins

[Pantothenate biosynthesis, 2-oxoisovalerate/spermine => pantothenate (module M00913, partly present)]
(1) 3-Methyl-2-oxobutanoic acid => 2-Dehydropantoate. 5,10-Methylenetetrahydrofolate + 3-Methyl-2-oxobutanoic acid + H2O <=> Tetrahydrofolate + 2-Dehydropantoate (R01226, EC 2.1.2.11). Catalysed by 3-methyl-2-oxobutanoate hydroxymethyltransferase: panB (IT971_01475).
(2) 2-Dehydropantoate <=> (R)-Pantoate. Reaction R02472.
(3) New starting compound: Spermine => 3-Aminopropanal. Reaction R09076.
(4) 3-Aminopropanal => beta-Alanine. 3-Aminopropanal + NAD+ + H2O <=> beta-Alanine + NADH + H+ (R00904, EC 1.2.1.3). Catalysed by aldehyde dehydrogenase (NAD+): IT971_10750.
(5) (R)-Pantoate + beta-Alanine => Pantothenate. ATP + (R)-Pantoate + beta-Alanine <=> AMP + Diphosphate + Pantothenate (R02473, EC 6.3.2.1). Catalysed by pantoate--beta-alanine ligase: IT971_01470.

[Further reactions]
* Pantetheine 4'-phosphate <=> Dephospho-CoA. ATP + Pantetheine 4'-phosphate <=> Diphosphate + Dephospho-CoA (R03035, EC 2.7.7.3). Catalysed by pantetheine-phosphate adenylyltransferase: coaD (IT971_12240).
* Pantetheine 4'-phosphate <=> Dephospho-CoA. Dephospho-CoA + H2O <=> Pantetheine 4'-phosphate + AMP (R03036, EC 3.6.1.9). Catalysed by nucleoside triphosphate diphosphatase: mazG (IT971_10485).
* Pyruvate => (S)-2-Acetolactate. (S)-2-Acetolactate + CO2 <=> 2 Pyruvate (R00226, EC 2.2.1.6). Catalysed by acetolactate synthase I/III small subunit: ilvN (IT971_16070).
* (S)-2-Acetolactate => (R)-2,3-Dihydroxy-3-methylbutanoate. (R)-2,3-Dihydroxy-3-methylbutanoate + NADP+ <=> (S)-2-Acetolactate + NADPH + H+ (R04439, EC 1.1.1.86). Catalysed by ketol-acid reductoisomerase: ilvC (IT971_16075).
* (R)-2,3-Dihydroxy-3-methylbutanoate => 3-Methyl-2-oxobutanoic acid. (R)-2,3-Dihydroxy-3-methylbutanoate <=> 3-Methyl-2-oxobutanoic acid + H2O (R04441, EC 4.2.1.9). Catalysed by dihydroxy-acid dehydratase: ilvD (IT971_07010).
* 5,6-Dihydrouracil <=> Uracil. 5,6-Dihydrouracil + NAD+ <=> Uracil + NADH + H+ (R00977, EC 1.3.1.1). Catalysed by dihydropyrimidine dehydrogenase (NAD+) subunit PreA: preA (IT971_13865).
* 5,6-Dihydrouracil => 3-Ureidopropionate. 5,6-Dihydrouracil + H2O <=> 3-Ureidopropionate (R02269, EC 3.5.2.2). Catalysed by dihydropyrimidinase: hydA (IT971_07135), hydA (IT971_13815).

[Modules complete in this genome]
* Valine/isoleucine biosynthesis, pyruvate => valine / 2-oxobutanoate => isoleucine (M00019)
* Pyrimidine degradation, uracil => beta-alanine, thymine => 3-aminoisobutanoate (M00046)
* Coenzyme A biosynthesis, pantothenate => CoA (M00120)
